blankName (saezlab/metabo-usecases): Lysine metabolism
Organism: an organism or community that the file does not name
41 reactions and 49 genes.

1. L-2-aminoadipate:2-oxoglutarate aminotransferase (MAR04596), EC 2.6.1.39
   2-oxoadipate + glutamate <=> AKG + L-2-aminoadipate  (cytosol)
   Genes: Aadat
   Evidence: PMID 8087205

2. N6,N6,N6-Trimethyl-L-lysine,2-oxoglutarate:oxygen oxidoreductase (3-hydroxylating) (MAR06979), EC 1.14.11.8
   AKG + N6,N6,N6-trimethyl-L-lysine + O2 => 3-hydroxy-N6,N6,N6-trimethyl-L-lysine + CO2 + succinate  (cytosol)
   Genes: Tmlhe

3. MAR06980, EC 2.1.2.1
   3-hydroxy-N6,N6,N6-trimethyl-L-lysine + H+ => 4-trimethylammoniobutanal + glycine  (cytosol)
   Genes: Shmt2

4. 4-Trimethylammoniobutanal:NAD+ 1-oxidoreductase (MAR06981), EC 1.2.1.47
   4-trimethylammoniobutanal + H2O + NAD+ => gamma-butyrobetaine + 2 H+ + NADH  (cytosol)
   Genes: Aldh9a1

5. 4-Trimethylammoniobutanoate,2-oxoglutarate:oxygen oxidoreductase (3-hydroxylating) (MAR06982), EC 1.4.11.1
   AKG + gamma-butyrobetaine + O2 => CO2 + L-carnitine + succinate  (cytosol)
   Genes: Bbox1

6. [procollagen]-L-lysine,2-oxoglutarate:oxygen oxidoreductase (5-hydroxylating) (MAR06983), EC 1.14.11.4
   [protein]-L-lysine + AKG + O2 => CO2 + procollagen-5-hydroxy-L-lysine + succinate  (cytosol)
   Genes: Plod1 or Plod2 or Plod3

7. UDP-alpha-D-galactose:procollagen-5-hydroxy-L-lysine D-galactosyltransferase (MAR06984), EC 2.4.1.50
   procollagen-5-hydroxy-L-lysine + UDP-galactose => 5-(D-galactosyloxy)-L-lysine-procollagen + H+ + UDP  (cytosol)
   Genes: Colgalt1 or Colgalt2 or Plod3

8. UDPglucose:5-(D-galactosyloxy)-L-lysine-procollagen D-glucosyltransferase (MAR06985), EC 2.4.1.66
   5-(D-galactosyloxy)-L-lysine-procollagen + UDP-glucose => 1,2-D-glucosyl-5-D-(galactosyloxy)-L-lysine-procollagen + H+ + UDP  (cytosol)
   Genes: Plod3

9. 2-Oxoadipate:lipoamde 2-oxidoreductase(decarboxylating and acceptor-succinylating) (MAR04599), EC 1.2.4.2
   2-oxoadipate + H+ + lipoamide => CO2 + S-glutaryldihydrolipoamide  (mitochondria)
   Genes: (Dlst and Ogdh) or (Dhtkd1 and Dlst)
   Evidence: PMID 28757203, 32160276

10. Glutaryl-CoA:dihydrolipoamide S-succinyltransferase (MAR06415), EC 2.3.1.61
   CoA + S-glutaryldihydrolipoamide => dihydrolipoamide + glutaryl-CoA  (mitochondria)
   Genes: Dlst
   Evidence: PMID 9620315, 28757203, 32160276

11. Acyl Coenzyme A Dehydrogenase for Glutaryl Coenzyme A, Forming Trans-Delta-2-Glutaryl Coenzyme A (MAR11513)
   FAD + glutaryl-CoA => FADH2 + Trans-Delta-2-Glutaryl Coenzyme A  (mitochondria)
   Evidence: PMID 16573641, 18348873, 16111821
   Note: https://www.springer.com/gp/book/9789400957800

12. Acyl Coenzyme A Dehydrogenase for Glutaryl Coenzyme A, Forming 3-Hydroxy-Glutaryl Coenzyme A (MAR11514)
   H2O + Trans-Delta-2-Glutaryl Coenzyme A => 3-Hydroxy-Glutaryl Coenzyme A  (mitochondria)
   Genes: Auh
   Evidence: PMID 16573641, 18348873, 16111821
   Note: https://www.springer.com/gp/book/9789400957800

13. Formation of 3-Hydroxy-Glutarate (MAR11515)
   H2O + 3-Hydroxy-Glutaryl Coenzyme A => CoA + H+ + 3-Hydroxy-Glutarate  (mitochondria)
   Evidence: PMID 16573641, 18348873, 16111821
   Note: https://www.springer.com/gp/book/9789400957800

14. Formation of Glutaconyl Coenzyme A (MAR11520)
   FAD + glutaryl-CoA => FADH2 + Glutaconyl Coenzyme A  (mitochondria)
   Evidence: PMID 16573641, 18348873, 16111821, 15922108
   Note: https://www.springer.com/gp/book/9789400957800

15. Formation of Glutaconic Acid (MAR11521)
   H2O + Glutaconyl Coenzyme A => CoA + H+ + Glutaconate  (mitochondria)
   Evidence: PMID 16573641, 18348873, 16111821, 15922108
   Note: https://www.springer.com/gp/book/9789400957800

16. (S)-2-amino-6-oxohexanoate hydro-lyase (spontaneous) (MAR04740), EC 1.14.17.1
   1-piperideine-6-carboxylate + H+ + H2O <=> 2-aminoadipate 6-semialdehyde  (cytosol)
   Evidence: PMID 3443096, 3443096, 7759508, 7759508, 9763470, 3443096, 7759508, 3443096, 9763470, 7759508, 3443096, 9763470, 7759508, 9763470, 3443096, 9763470, 7759508, 3443096, 3443096, 9763470, 7759508, 9763470, 7759508, 3443096, 9763470, 7759508, 3443096, 9763470, 7759508, 9763470

17. L-2-aminoadipate-6-semialdehyde:NAD+ 6-oxidoreductase (MAR04737), EC 1.2.1.31
   2-aminoadipate 6-semialdehyde + H2O + NAD+ => 2 H+ + L-2-aminoadipate + NADH  (cytosol)
   Genes: Aldh7a1
   Evidence: PMID 2160277

18. L-lysine:oxygen 2-oxidoreductase (deaminating) (MAR08017)
   FAD + H2O + lysine => 6-amino-2-oxohexanoate + FADH2 + H+ + NH3  (peroxisome)

19. MAR08018
   6-amino-2-oxohexanoate => delta1-piperideine-2-carboxylate + H2O  (peroxisome)

20. L-pipecolate:NAD+ 2-oxidoreductase (MAR08019)
   delta1-piperideine-2-carboxylate + H+ + NADH => L-pipecolate + NAD+  (peroxisome)

21. L-Pipecolate:oxygen 1,6-oxidoreductase (MAR08021), EC 1.5.3.1, 1.5.3.7
   FAD + L-pipecolate => 1-piperideine-6-carboxylate + FADH2 + H+  (peroxisome)
   Genes: Pipox

22. MAR08025, EC 2.1.1.43
   [protein]-L-lysine + SAM => H+ + histone-N6-methyl-L-lysine + SAH  (nucleus)
   Genes: (Kmt2b and Kmt2c) or (Kmt2c and Kmt2d) or Ash1l or Dot1l or Ehmt1 or Ehmt2 or Ezh1 or Ezh2 or Kmt2a or Kmt5a or Kmt5b or Kmt5c or Nsd1 or Nsd2 or Nsd3 or Setd1a or Setd1b or Setd2 or Setd7 or Setdb1 or Setdb2 or Setmar or Suv39h1 or Suv39h2

23. S-Adenosyl-L-methionine:histone-L-lysine N6-methyltransferase (MAR04241), EC 2.1.1.43
   H+ + histone-N6-methyl-L-lysine + SAH <=> histone-L-lysine + SAM  (nucleus)
   Genes: (Kmt2b and Kmt2c) or (Kmt2c and Kmt2d) or Ash1l or Dot1l or Ehmt1 or Ehmt2 or Ezh1 or Ezh2 or Kmt2a or Kmt5a or Kmt5b or Kmt5c or Nsd1 or Nsd2 or Nsd3 or Setd1a or Setd1b or Setd2 or Setd7 or Setdb1 or Setdb2 or Setmar or Smyd3 or Suv39h1 or Suv39h2

24. MAR08026, EC 2.1.1.43
   histone-N6-methyl-L-lysine + SAM => [protein]-N6,N6-dimethyl-L-lysine + H+ + SAH  (nucleus)
   Genes: (Kmt2b and Kmt2c) or (Kmt2c and Kmt2d) or Ash1l or Dot1l or Ehmt1 or Ehmt2 or Ezh1 or Ezh2 or Kmt2a or Kmt5a or Kmt5b or Kmt5c or Nsd1 or Nsd2 or Nsd3 or Setd1a or Setd1b or Setd2 or Setd7 or Setdb1 or Setdb2 or Setmar or Suv39h1 or Suv39h2

25. S-adenosyl-L-methionine:cytochrome-c-L-lysine N6-methyltransferase (MAR08027), EC 2.1.1.43
   [protein]-N6,N6-dimethyl-L-lysine + SAM => [protein]-N6,N6,N6-trimethyl-L-lysine + H+ + SAH  (nucleus)
   Genes: (Kmt2b and Kmt2c) or (Kmt2c and Kmt2d) or Ash1l or Dot1l or Ehmt1 or Ehmt2 or Ezh1 or Ezh2 or Kmt2a or Kmt5a or Kmt5b or Kmt5c or Nsd1 or Nsd2 or Nsd3 or Setd1a or Setd1b or Setd2 or Setd7 or Setdb1 or Setdb2 or Setmar or Suv39h1 or Suv39h2

26. MAR08029, EC 3.4.21.89, 3.4.-.-
   [protein]-N6,N6,N6-trimethyl-L-lysine + H2O => H+ + N6,N6,N6-trimethyl-L-lysine + [protein]  (endoplasmic reticulum)
   Genes: Sec11a and Sec11c and Spcs1 and Spcs2 and Spcs3

27. Glycine Hydroxymethyltransferase, Mitochondrial (MAR01371), EC 2.1.2.1
   H+ + 3-hydroxy-N6,N6,N6-trimethyl-L-lysine => glycine + 4-trimethylammoniobutanal  (mitochondria)
   Genes: Shmt2
   Evidence: PMID 627563

28. Hydroxylation of 2-Oxoadipate (MAR09935), EC 1.1.1.172
   2-oxoadipate + H+ + NADH <=> NAD+ + 2-Hydroxyadipic Acid  (cytosol)
   Evidence: PMID 21962087

29. Hydrolysis of Acetyl-Lysine (MAR09952), EC 3.5.1.17
   H2O + Acetyl-L-Lysine <=> acetate + lysine  (cytosol)
   Evidence: PMID 21962087

30. MAR06974
   [protein] + lysine => [protein]-L-lysine + H2O  (cytosol)

31. MAR06975, EC 2.1.1.43
   [protein]-L-lysine + SAM => [protein]-N6-methyl-L-lysine + H+ + SAH  (cytosol)
   Genes: (Kmt2b and Kmt2c) or (Kmt2c and Kmt2d) or Ash1l or Dot1l or Ehmt1 or Ehmt2 or Kmt2a or Kmt5a or Kmt5b or Kmt5c or Nsd1 or Nsd2 or Nsd3 or Setd1a or Setd1b or Setd2 or Setd7 or Setdb1 or Setdb2 or Setmar or Smyd3 or Suv39h1 or Suv39h2

32. S-adenosyl-L-methionine:cytochrome-c-L-lysine N6-methyltransferase (MAR06976), EC 2.1.1.43
   [protein]-N6-methyl-L-lysine + SAM => [protein]-N6,N6-dimethyl-L-lysine + H+ + SAH  (cytosol)
   Genes: (Kmt2b and Kmt2c) or (Kmt2c and Kmt2d) or Ash1l or Dot1l or Ehmt1 or Ehmt2 or Kmt2a or Kmt5a or Kmt5b or Kmt5c or Nsd1 or Nsd2 or Nsd3 or Setd1a or Setd1b or Setd2 or Setd7 or Setdb1 or Setdb2 or Setmar or Smyd3 or Suv39h1 or Suv39h2

33. S-adenosyl-L-methionine:cytochrome-c-L-lysine N6-methyltransferase (MAR06977), EC 2.1.1.43
   [protein]-N6,N6-dimethyl-L-lysine + SAM => [protein]-N6,N6,N6-trimethyl-L-lysine + H+ + SAH  (cytosol)
   Genes: (Kmt2b and Kmt2c) or (Kmt2c and Kmt2d) or Ash1l or Dot1l or Ehmt1 or Ehmt2 or Kmt2a or Kmt5a or Kmt5b or Kmt5c or Nsd1 or Nsd2 or Nsd3 or Setd1a or Setd1b or Setd2 or Setd7 or Setdb1 or Setdb2 or Setmar or Smyd3 or Suv39h1 or Suv39h2

34. MAR06978, EC 3.4.21.89, 3.4.-.-
   [protein]-N6,N6,N6-trimethyl-L-lysine + H2O => [protein] + H+ + N6,N6,N6-trimethyl-L-lysine  (cytosol)
   Genes: Sec11a and Sec11c and Spcs1 and Spcs2 and Spcs3

35. Formation of Homocitrulline (MAR09940), EC 2.1.3.8
   carbamoyl-phosphate + lysine <=> H+ + Pi + Homocitrulline  (cytosol)
   Evidence: PMID 21962087

36. Acetylation of Lysine (MAR10358)
   acetyl-CoA + lysine => CoA + H+ + Acetyl-L-Lysine  (mitochondria)
   Evidence: PMID 21962087

37. N6-(L-1,3-Dicarboxypropyl)-L-lysine:NADP+ oxidoreductase (L-lysine-forming) (MAR04288), EC 1.5.1.8
   AKG + H+ + lysine + NADPH => H2O + NADP+ + saccharopine  (mitochondria)
   Genes: Aass

38. N6-(L-1,3-Dicarboxypropyl)-L-lysine:NAD+ oxidoreductase (MAR04667), EC 1.5.1.9
   H2O + NAD+ + saccharopine => 2-aminoadipate 6-semialdehyde + glutamate + H+ + NADH  (mitochondria)
   Genes: Aass or Sccpdh
   Evidence: PMID 235294, 4774398

39. L-2-aminoadipate-6-semialdehyde:NAD+ 6-oxidoreductase (MAR04739), EC 1.2.1.31
   2-aminoadipate 6-semialdehyde + H2O + NAD+ => 2 H+ + L-2-aminoadipate + NADH  (mitochondria)
   Genes: Aldh7a1

40. L-2-aminoadipate:2-oxoglutarate aminotransferase (MAR04597), EC 2.6.1.39
   2-oxoadipate + glutamate <=> AKG + L-2-aminoadipate  (mitochondria)
   Genes: Aadat
   Evidence: PMID 8087205

41. N6-(L-1,3-Dicarboxypropyl)-L-lysine:NADP+ oxidoreductase (MAR04668), EC 1.5.1.10
   H2O + NADP+ + saccharopine => 2-aminoadipate 6-semialdehyde + glutamate + H+ + NADPH  (mitochondria)
   Genes: Aass
   Evidence: PMID 2117549